Propanoate metabolism in Lactobacillus sp. UBA5814
Subsystem of Lactobacillus sp. UBA5814 (Tjmoutinho/Lactobacillus), a genome-scale metabolic model of Lactobacillus sp. UBA5814. It holds 3 reactions and 4 genes.
The model file names no subsystems; reactions are grouped by the subsystem or pathway that their identifiers have in BiGG, VMH, KEGG or MetaCyc, so a group may be only a fragment of its pathway.

- Phosphate + Propionyl-CoA ⇌ CoA + Propionyl phosphate in the cytosol. propanoyl-CoA:phosphate propanoyltransferase (EC 2.3.1.-, 2.3.1.222, 2.3.1.8), encoded by 1946730_._3_._peg_._28.
- ATP + Propionate ⇌ ADP + Propionyl phosphate in the cytosol. ATP:propanoate phosphotransferase (EC 2.7.2.1, 2.7.2.15), encoded by 1946730_._3_._peg_._1.
- NAD + 2-Hydroxybutyrate ⇌ NADH + H+ + 2-Oxobutyrate in the cytosol. 2-Hydroxybutyrate:NAD+ oxidoreductase (EC 1.1.1.27), encoded by 1946730_._3_._peg_._867 or 1946730_._3_._peg_._926.

Genes: 1946730_._3_._peg_._28, 1946730_._3_._peg_._1, 1946730_._3_._peg_._867, 1946730_._3_._peg_._926